# DNA replication - Rhizobium sp. Y9
KEGG pathway rhiy03030
Organism: Rhizobium sp. Y9 (Prokaryotes > Bacteria > Alphaproteobacteria > Rhizobium)
Genes are placed on KEGG's reference pathway by orthology. The organism may not use every step.
Only part of this genome's gene assignments is listed here.
Class: Genetic Information Processing > Replication and repair

A complex network of interacting proteins and enzymes is required for DNA replication. Generally, DNA replication follows a multistep enzymatic pathway. At the DNA replication fork, a DNA helicase (DnaB or MCM complex) precedes the DNA synthetic machinery and unwinds the duplex parental DNA in cooperation with the SSB or RPA. On the leading strand, replication occurs continuously in a 5 to 3 direction, whereas on the lagging strand, DNA replication occurs discontinuously by synthesis and joining of short Okazaki fragments. In prokaryotes, the leading strand replication apparatus consists of a DNA polymerase (pol III core), a sliding clamp (beta), and a clamp loader (gamma delta complex). The DNA primase (DnaG) is needed to form RNA primers. Normally, during replication of the lagging-strand DNA template, an RNA primer is removed either by an RNase H or by the 5 to 3 exonuclease activity of DNA pol I, and the DNA ligase joins the Okazaki fragments. In eukaryotes, three DNA polymerases (alpha, delta, and epsilon) have been identified. DNA primase forms a permanent complex with DNA polymerase alpha. PCNA and RFC function as a clamp and a clamp loader. FEN 1 and RNase H1 remove the RNA from the Okazaki fragments and DNA ligase I joins the DNA.

Genes
BLX90_08015: DNA ligase (NAD(+)) LigA [K01972; EC 6.5.1.2]
BLX90_03690: replicative DNA helicase [K02314; EC 5.6.2.3]
BLX90_08390: DNA primase [K02316; EC 2.7.7.101]
BLX90_12155: DNA polymerase I [K02335; EC 2.7.7.7]
BLX90_04630: DNA polymerase III subunit alpha [K02337; EC 2.7.7.7]
BLX90_13045: DNA polymerase III subunit beta [K02338; EC 2.7.7.7]
BLX90_03810: DNA polymerase III subunit chi [K02339; EC 2.7.7.7]
BLX90_11215: DNA polymerase III subunit delta [K02340; EC 2.7.7.7]
BLX90_05430: DNA polymerase III subunit delta' [K02341; EC 2.7.7.7]
BLX90_07990: DNA polymerase III subunit epsilon [K02342; EC 2.7.7.7]
BLX90_11660: DNA polymerase III subunit epsilon [K02342; EC 2.7.7.7]
BLX90_13685: DNA polymerase III subunit epsilon [K02342; EC 2.7.7.7]
BLX90_12090: DNA polymerase III subunit gamma/tau [K02343; EC 2.7.7.7]
BLX90_02160: ribonuclease HI [K03469; EC 3.1.26.4]
BLX90_01890: ribonuclease HII [K03470; EC 3.1.26.4]
